One subsystem of C_beijerinckii_791 (DriesClose/Validation-PaRMMoSaHN), a genome-scale metabolic model of an organism or community that the file does not name: 19 reactions and 9 genes.

1. ATP:L-homoserine O-phosphotransferase, EC 2.7.1.39
   ATP + L-Homoserine => H+ + ADP + O-Phospho-L-homoserine  (cytosol)
   Genes: HFBJIN_07225
   KEGG R01771; MetaNetX MNXR100737

2. O-phosphorylhomoserine:selenocysteine Se-(3-amino-3-carboxypropyl)transferase, EC 2.5.1.48
   O-Phospho-L-homoserine + Selenocysteine => Phosphate + Selenocystathionine  (cytosol)
   Genes: HFBJIN_01355 or HFBJIN_01360 or HFBJIN_03310 or HFBJIN_03375 or HFBJIN_03410 or HFBJIN_04290 or HFBJIN_18215

3. Selenocystathionine L-homocysteine-lyase (deaminating), EC 4.4.1.13, 4.4.1.6, 4.4.1.8
   H2O + Selenocystathionine => Pyruvate + NH3 + Selenohomocysteine  (cytosol)
   Genes: HFBJIN_01355 or HFBJIN_01360 or HFBJIN_03310 or HFBJIN_03410 or HFBJIN_04290
   KEGG R04941; MetaNetX MNXR104316

4. L-Cystine L-Cysteine-lyase (deaminating), EC 4.4.1.1, 4.2.1.15
   H2O + L-Cystine <=> Pyruvate + NH3 + Thiocysteine  (cytosol)
   Genes: HFBJIN_01355 or HFBJIN_01360 or HFBJIN_03310 or HFBJIN_03375 or HFBJIN_03410 or HFBJIN_04290 or HFBJIN_18215
   KEGG R02408; MetaNetX MNXR96943

5. 5-methyltetrahydropteroyltri-L-glutamate:L-selenohomocysteine Se-methyltransferase, EC 2.1.1.13
   5-Methyltetrahydropteroyltri-L-glutamate + Selenohomocysteine <=> Tetrahydropteroyltri-L-glutamate + Selenomethionine  (cytosol)
   Genes: HFBJIN_16100

6. O-Acetylhomoserine succinate-lyase (adding cysteine), EC 2.5.1.48
   Selenocysteine + O-Acetylhomoserine <=> H+ + Acetate + Selenocystathionine  (cytosol)
   Genes: HFBJIN_01355 or HFBJIN_01360 or HFBJIN_03310 or HFBJIN_03375 or HFBJIN_03410 or HFBJIN_04290 or HFBJIN_18215

7. O-Acetyl-L-homoserine succinate-lyase (adding cysteine), EC 2.5.1.48
   O-Acetyl-L-homoserine + L-Cysteine <=> H+ + Acetate + Cystathionine  (cytosol)
   Genes: HFBJIN_01355 or HFBJIN_01360 or HFBJIN_03310 or HFBJIN_03375 or HFBJIN_03410 or HFBJIN_04290 or HFBJIN_18215

8. Cystathionine L-homocysteine-lyase (deaminating), EC 4.4.1.13, 4.4.1.6, 4.4.1.8
   H2O + Cystathionine => Pyruvate + NH3 + Homocysteine  (cytosol)
   Genes: HFBJIN_01355 or HFBJIN_01360 or HFBJIN_03310 or HFBJIN_03410 or HFBJIN_04290

9. 5-Methyltetrahydropteroyltri-L-glutamate:L-homocysteine S-methyltransferase, EC 2.1.1.14
   Homocysteine + 5-Methyltetrahydropteroyltri-L-glutamate => L-Methionine + Tetrahydropteroyltri-L-glutamate  (cytosol)
   KEGG R04405; MetaNetX MNXR101555

10. O4-succinyl-L-homoserine:hydrogen sulfide S-(3-amino-3-carboxypropyl)transferase, EC 2.5.1.48
   H2S + O-Succinyl-L-homoserine <=> Succinate + Homocysteine  (cytosol)
   Genes: HFBJIN_01355 or HFBJIN_01360 or HFBJIN_03310 or HFBJIN_03375 or HFBJIN_03410 or HFBJIN_04290 or HFBJIN_18215
   KEGG R01288; MetaNetX MNXR104382

11. O-Succinyl-L-homoserine succinate-lyase (adding cysteine), EC 2.5.1.48
   H+ + Succinate + Cystathionine <=> L-Cysteine + O-Succinyl-L-homoserine  (cytosol)
   Genes: HFBJIN_01355 or HFBJIN_01360 or HFBJIN_03310 or HFBJIN_03375 or HFBJIN_03410 or HFBJIN_04290 or HFBJIN_18215
   KEGG R02508; MetaNetX MNXR107552

12. L-Cysteine hydrogen-sulfide-lyase (deaminating; pyruvate-forming), EC 4.4.1.1, 4.2.1.15
   H2O + L-Cysteine => H+ + Pyruvate + NH3 + H2S  (cytosol)
   Genes: HFBJIN_01355 or HFBJIN_01360 or HFBJIN_03310 or HFBJIN_03375 or HFBJIN_03410 or HFBJIN_04290 or HFBJIN_18215
   KEGG R00782; MetaNetX MNXR96994

13. O-Succinyl-L-homoserine succinate-lyase (adding cysteine), EC 2.5.1.48
   L-Cysteine + O-Succinyl-L-homoserine <=> H+ + Succinate + (2R)-2-azaniumyl-4-{[(2R)-2-azaniumyl-2-carboxylatoethyl]sulfanyl}butanoate  (cytosol)
   Genes: HFBJIN_01355 or HFBJIN_01360 or HFBJIN_03310 or HFBJIN_03375 or HFBJIN_03410 or HFBJIN_04290 or HFBJIN_18215

14. O4-succinyl-L-homoserine:L-selenocysteine Se-(3-amino-3-carboxypropyl)transferase, EC 2.5.1.48
   Selenocysteine + O-Succinylhomoserine <=> H+ + Succinate + Selenocystathionine  (cytosol)
   Genes: HFBJIN_01355 or HFBJIN_01360 or HFBJIN_03310 or HFBJIN_03375 or HFBJIN_03410 or HFBJIN_04290 or HFBJIN_18215

15. O-phosphorylhomoserine:selenocysteine Se-(3-amino-3-carboxypropyl)transferase, EC 2.5.1.48
   Selenocysteine + O-Phosphorylhomoserine <=> Phosphate + H+ + Selenocystathionine  (cytosol)
   Genes: HFBJIN_01355 or HFBJIN_01360 or HFBJIN_03310 or HFBJIN_03375 or HFBJIN_03410 or HFBJIN_04290 or HFBJIN_18215
   KEGG R04944; MetaNetX MNXR109239

16. L-cystathionine L-homocysteine-lyase (deaminating; pyruvate-forming), EC 4.4.1.13, 4.4.1.6, 4.4.1.8
   H2O + (2R)-2-azaniumyl-4-{[(2R)-2-azaniumyl-2-carboxylatoethyl]sulfanyl}butanoate => Pyruvate + NH3 + Homocysteine  (cytosol)
   Genes: HFBJIN_01355 or HFBJIN_01360 or HFBJIN_03310 or HFBJIN_03410 or HFBJIN_04290

17. O-succinylhomoserine lyase (methanethiol), EC 2.5.1.48
   MTTL + O-Succinyl-L-homoserine => H+ + L-Methionine + Succinate  (cytosol)
   Genes: HFBJIN_01355 or HFBJIN_01360 or HFBJIN_03310 or HFBJIN_03375 or HFBJIN_03410 or HFBJIN_04290 or HFBJIN_18215

18. S-Alkyl-L-cysteine alkylthiol-lyase (deaminating), EC 4.4.1.13, 4.4.1.6, 4.4.1.8
   H2O + H+ + S-Alkyl-L-cysteine => Pyruvate + NH3 + Alkyl thiol  (cytosol)
   Genes: HFBJIN_01355 or HFBJIN_01360 or HFBJIN_03310 or HFBJIN_03410 or HFBJIN_04290
   KEGG R02953; MetaNetX MNXR107849

19. RS-CH2-CH(NH3+)COO- thiol-lyase (deaminating), EC 4.4.1.13, 4.4.1.6, 4.4.1.8
   H2O + H+ + S-Aryl-L-cysteine => Pyruvate + NH3 + RSH  (cytosol)
   Genes: HFBJIN_01355 or HFBJIN_01360 or HFBJIN_03310 or HFBJIN_03410 or HFBJIN_04290
   KEGG R03528; MetaNetX MNXR108231

Genes: HFBJIN_01355, HFBJIN_01360, HFBJIN_03310, HFBJIN_03375, HFBJIN_03410, HFBJIN_04290, HFBJIN_18215, HFBJIN_07225, HFBJIN_16100

Subsystem: L-methionine biosynthesis II (plants)